A KEGG organism pathway
Organism: Myotis brandtii (Brandt's bat) (Eukaryotes > Animals > Mammals > Chiroptera)
Genes are placed on KEGG's reference pathway by orthology. The organism may not use every step.

## Reaction sequence 1
(1) beta-D-Glucose 6-phosphate <=> D-Glucono-1,5-lactone 6-phosphate. beta-D-Glucose 6-phosphate + NADP+ <=> D-Glucono-1,5-lactone 6-phosphate + NADPH + H+ (R02736, EC 1.1.1.363, 1.1.1.49). Catalysed by glucose-6-phosphate 1-dehydrogenase: G6PD (102251499), 102259616. Alternatively: beta-D-Glucose 6-phosphate + NAD+ <=> D-Glucono-1,5-lactone 6-phosphate + NADH + H+ (R10907, EC 1.1.1.363). Catalysed by glucose-6-phosphate 1-dehydrogenase: G6PD, 102259616.
(2) D-Glucono-1,5-lactone 6-phosphate <=> 6-Phospho-D-gluconate. D-Glucono-1,5-lactone 6-phosphate + H2O <=> 6-Phospho-D-gluconate (R02035, EC 3.1.1.31). Catalysed by 6-phosphogluconolactonase: PGLS (102256108).
(3) 6-Phospho-D-gluconate <=> D-Ribulose 5-phosphate. 6-Phospho-D-gluconate + NADP+ <=> D-Ribulose 5-phosphate + CO2 + NADPH + H+ (R01528, EC 1.1.1.44). Catalysed by 6-phosphogluconate dehydrogenase: PGD (102263834). Alternatively: 6-Phospho-D-gluconate + NAD+ <=> D-Ribulose 5-phosphate + CO2 + NADH + H+ (R10221, EC 1.1.1.343). Catalysed by 6-phosphogluconate dehydrogenase: PGD.
(4) D-Ribulose 5-phosphate <=> D-Xylulose 5-phosphate (R01529, EC 5.1.3.1). Catalysed by ribulose-phosphate 3-epimerase: RPE (102264045).
(5) From the product of step 3: D-Ribulose 5-phosphate <=> D-Ribose 5-phosphate. D-Ribose 5-phosphate <=> D-Ribulose 5-phosphate (R01056, EC 5.3.1.6). Catalysed by ribose 5-phosphate isomerase A: RPIA (102253578).
(6) D-Ribose 5-phosphate + D-Xylulose 5-phosphate <=> Sedoheptulose 7-phosphate + D-Glyceraldehyde 3-phosphate. Sedoheptulose 7-phosphate + D-Glyceraldehyde 3-phosphate <=> D-Ribose 5-phosphate + D-Xylulose 5-phosphate (R01641, EC 2.2.1.1). Catalysed by transketolase: TKTL1 (102243927), TKTL2 (102255544), TKT (102256803).
(7) Sedoheptulose 7-phosphate + D-Glyceraldehyde 3-phosphate <=> D-Erythrose 4-phosphate + D-Fructose 6-phosphate (R08575, EC 2.2.1.2). Catalysed by transaldolase: TALDO1 (102262321).
(8) D-Erythrose 4-phosphate + D-Xylulose 5-phosphate <=> D-Fructose 6-phosphate + D-Glyceraldehyde 3-phosphate. D-Fructose 6-phosphate + D-Glyceraldehyde 3-phosphate <=> D-Erythrose 4-phosphate + D-Xylulose 5-phosphate (R01067, EC 2.2.1.1). Catalysed by transketolase: TKTL1, TKTL2, TKT.
(9) D-Fructose 6-phosphate <=> alpha-D-Glucose 6-phosphate. alpha-D-Glucose 6-phosphate <=> D-Fructose 6-phosphate (R13199, EC 5.3.1.9). Catalysed by glucose-6-phosphate isomerase: GPI (102257890).
(10) alpha-D-Glucose 6-phosphate <=> beta-D-Glucose 6-phosphate (R02739, EC 5.3.1.9). Catalysed by glucose-6-phosphate isomerase: GPI.

## Reaction sequence 2 (genes listed for only part of it)
(1) CO2 + D-Ribulose 1,5-bisphosphate <=> 3-Phospho-D-glycerate. Reaction R00024. No gene is listed for this step.
(2) 3-Phospho-D-glycerate <=> 3-Phospho-D-glyceroyl phosphate. ATP + 3-Phospho-D-glycerate <=> ADP + 3-Phospho-D-glyceroyl phosphate (R01512, EC 2.7.2.3). Catalysed by phosphoglycerate kinase: PGK1 (102249052), PGK2 (102254255).
(3) 3-Phospho-D-glyceroyl phosphate <=> D-Glyceraldehyde 3-phosphate. D-Glyceraldehyde 3-phosphate + Orthophosphate + NAD+ <=> 3-Phospho-D-glyceroyl phosphate + NADH + H+ (R01061, EC 1.2.1.12). Catalysed by glyceraldehyde 3-phosphate dehydrogenase (phosphorylating): 102239814, 102243306, GAPDH (102245543), 102248429, 102250073, 102250966, 102251121, 102256451, 102262029.
(4) D-Glyceraldehyde 3-phosphate <=> Glycerone phosphate (R01015, EC 5.3.1.1). Catalysed by triosephosphate isomerase (TIM): TPI1 (102260642), 102263441.
(5) D-Glyceraldehyde 3-phosphate + Glycerone phosphate <=> D-Fructose 1,6-bisphosphate. D-Fructose 1,6-bisphosphate <=> Glycerone phosphate + D-Glyceraldehyde 3-phosphate (R01068, EC 4.1.2.13). Catalysed by fructose-bisphosphate aldolase, class I: ALDOC (102242481), ALDOB (102248786), 102256526, ALDOA (102256561).
(6) D-Fructose 1,6-bisphosphate <=> D-Fructose 6-phosphate. D-Fructose 1,6-bisphosphate + H2O <=> D-Fructose 6-phosphate + Orthophosphate (R00762, EC 3.1.3.11). Catalysed by fructose-1,6-bisphosphatase I: FBP2 (102252217), FBP1 (102252805), 102259613.
(7) D-Fructose 6-phosphate + D-Glyceraldehyde 3-phosphate <=> D-Erythrose 4-phosphate + D-Xylulose 5-phosphate. Reaction R01067 (TKTL1, TKTL2, TKT), as in step 8 of reaction sequence 1.
(8) D-Erythrose 4-phosphate + Glycerone phosphate <=> Sedoheptulose 1,7-bisphosphate. Sedoheptulose 1,7-bisphosphate <=> Glycerone phosphate + D-Erythrose 4-phosphate (R01829, EC 4.1.2.13). Catalysed by fructose-bisphosphate aldolase, class I: ALDOC, ALDOB, 102256526, ALDOA.
(9) From the product of step 7: D-Erythrose 4-phosphate + D-Fructose 6-phosphate <=> Sedoheptulose 7-phosphate + D-Glyceraldehyde 3-phosphate. Reaction R08575 (TALDO1), as in step 7 of reaction sequence 1.
(10) From the product of step 8: Sedoheptulose 1,7-bisphosphate <=> Sedoheptulose 7-phosphate. Reaction R01845. No gene is listed for this step.
(11) Sedoheptulose 7-phosphate + D-Glyceraldehyde 3-phosphate <=> D-Ribose 5-phosphate + D-Xylulose 5-phosphate. Reaction R01641 (TKTL1, TKTL2, TKT), as in step 6 of reaction sequence 1.
(12) D-Ribose 5-phosphate <=> D-Ribulose 5-phosphate. Reaction R01056 (RPIA), as in step 5 of reaction sequence 1.
(13) From the product of step 11: D-Xylulose 5-phosphate <=> D-Ribulose 5-phosphate. Reaction R01529 (RPE), as in step 4 of reaction sequence 1.
(14) D-Ribulose 5-phosphate <=> D-Ribulose 1,5-bisphosphate. Reaction R01523. No gene is listed for this step.

## Further reactions
* Acetyl-CoA <=> Malonyl-CoA. ATP + Acetyl-CoA + HCO3- <=> ADP + Orthophosphate + Malonyl-CoA (R00742, EC 6.4.1.2). Catalysed by acetyl-CoA carboxylase / biotin carboxylase 2: ACACB (102239000); acetyl-CoA carboxylase / biotin carboxylase 1: ACACA (102246696).
* 3-Hydroxypropionyl-CoA <=> Propenoyl-CoA. 3-Hydroxypropionyl-CoA <=> Propenoyl-CoA + H2O (R03045, EC 4.2.1.17). Catalysed by enoyl-CoA hydratase: ECHS1 (102259446); enoyl-CoA hydratase / 3-hydroxyacyl-CoA dehydrogenase / 3,2-trans-enoyl-CoA isomerase: EHHADH (102240784); enoyl-CoA hydratase / long-chain 3-hydroxyacyl-CoA dehydrogenase: HADHA (102263028).
* Propanoyl-CoA <=> (S)-Methylmalonyl-CoA. ATP + Propanoyl-CoA + HCO3- <=> ADP + Orthophosphate + (S)-Methylmalonyl-CoA (R01859, EC 6.4.1.3). Catalysed by propionyl-CoA carboxylase alpha subunit: PCCA (102242986); propionyl-CoA carboxylase beta subunit: PCCB (102250807).
* (S)-Methylmalonyl-CoA <=> (R)-Methylmalonyl-CoA. (R)-Methylmalonyl-CoA <=> (S)-Methylmalonyl-CoA (R02765, EC 5.1.99.1). Catalysed by methylmalonyl-CoA/ethylmalonyl-CoA epimerase: MCEE (102239835).
* (R)-Methylmalonyl-CoA <=> Succinyl-CoA (R00833, EC 5.4.99.2). Catalysed by methylmalonyl-CoA mutase: MMUT (102251569).
* Succinate <=> Fumarate. Quinone + Succinate <=> Hydroquinone + Fumarate (R02164, EC 1.3.5.1). Catalysed by succinate dehydrogenase (ubiquinone) flavoprotein subunit: SDHA (102240483); succinate dehydrogenase (ubiquinone) iron-sulfur subunit: 102242794, SDHB (102254448); succinate dehydrogenase (ubiquinone) cytochrome b560 subunit: SDHC (102263682); succinate dehydrogenase (ubiquinone) membrane anchor subunit: SDHD (102259933).
* Fumarate <=> (S)-Malate. (S)-Malate <=> Fumarate + H2O (R01082, EC 4.2.1.2). Catalysed by fumarate hydratase, class II: FH (102258688).
* Crotonoyl-CoA <=> (S)-3-Hydroxybutanoyl-CoA. (S)-3-Hydroxybutanoyl-CoA <=> Crotonoyl-CoA + H2O (R03026, EC 4.2.1.17). Catalysed by enoyl-CoA hydratase: ECHS1; enoyl-CoA hydratase / 3-hydroxyacyl-CoA dehydrogenase / 3,2-trans-enoyl-CoA isomerase: EHHADH; enoyl-CoA hydratase / long-chain 3-hydroxyacyl-CoA dehydrogenase: HADHA.
* (S)-3-Hydroxybutanoyl-CoA <=> Acetoacetyl-CoA. (S)-3-Hydroxybutanoyl-CoA + NAD+ <=> Acetoacetyl-CoA + NADH + H+ (R01975, EC 1.1.1.35). Catalysed by 3-hydroxyacyl-CoA dehydrogenase: HADH (102256814); enoyl-CoA hydratase / 3-hydroxyacyl-CoA dehydrogenase / 3,2-trans-enoyl-CoA isomerase: EHHADH.
* Acetoacetyl-CoA <=> Acetyl-CoA. 2 Acetyl-CoA <=> CoA + Acetoacetyl-CoA (R00238, EC 2.3.1.9). Catalysed by acetyl-CoA C-acetyltransferase: ACAT1 (102258418), ACAT2 (102261812).
* Pyruvate <=> Oxaloacetate. ATP + Pyruvate + HCO3- <=> ADP + Orthophosphate + Oxaloacetate (R00344, EC 6.4.1.1). Catalysed by pyruvate carboxylase: PC (102245998).
* Oxaloacetate <=> (S)-Malate. (S)-Malate + NAD+ <=> Oxaloacetate + NADH + H+ (R00342, EC 1.1.1.37). Catalysed by malate dehydrogenase: MDH1 (102253671); malate dehydrogenase: MDH2 (102253136).
* 2-Oxoglutarate <=> Isocitrate. Isocitrate + NADP+ <=> 2-Oxoglutarate + CO2 + NADPH + H+ (R00267, EC 1.1.1.42). Catalysed by isocitrate dehydrogenase: IDH2 (102238871), IDH1 (102243479).
* Isocitrate <=> cis-Aconitate. Isocitrate <=> cis-Aconitate + H2O (R01900, EC 4.2.1.3). Catalysed by aconitate hydratase: 102247221, ACO2 (102258126).
* cis-Aconitate <=> Citrate. Citrate <=> cis-Aconitate + H2O (R01325, EC 4.2.1.3). Catalysed by aconitate hydratase: 102247221, ACO2.
* Citrate <=> Acetyl-CoA. ATP + Citrate + CoA <=> ADP + Orthophosphate + Acetyl-CoA + Oxaloacetate (R00352, EC 2.3.3.8). Catalysed by ATP citrate (pro-S)-lyase: ACLY (102246873).
* (2S)-Ethylmalonyl-CoA <=> (2R)-Ethylmalonyl-CoA (R09979, EC 5.1.99.1). Catalysed by methylmalonyl-CoA/ethylmalonyl-CoA epimerase: MCEE.
* Oxaloacetate + Acetyl-CoA <=> Citrate. Citrate + CoA <=> Acetyl-CoA + H2O + Oxaloacetate (R00351, EC 2.3.3.1). Catalysed by citrate synthase: CS (102264056).
* Isocitrate <=> Oxalosuccinate. Isocitrate + NADP+ <=> Oxalosuccinate + NADPH + H+ (R01899, EC 1.1.1.42). Catalysed by isocitrate dehydrogenase: IDH2, IDH1.
* Oxalosuccinate <=> 2-Oxoglutarate. Oxalosuccinate <=> 2-Oxoglutarate + CO2 (R00268, EC 1.1.1.42). Catalysed by isocitrate dehydrogenase: IDH2, IDH1.
* 2-Oxoglutarate <=> L-Glutamate. L-Glutamate + NADP+ + H2O <=> 2-Oxoglutarate + Ammonia + NADPH + H+ (R00248, EC 1.4.1.3). Catalysed by glutamate dehydrogenase (NAD(P)+): GLUD1 (102258624).
* Glutaryl-CoA <=> Crotonoyl-CoA. Glutaryl-CoA + Electron-transferring flavoprotein <=> Crotonoyl-CoA + Reduced electron-transferring flavoprotein + CO2 (R02488, EC 1.3.8.6). Catalysed by glutaryl-CoA dehydrogenase: GCDH (102245481).
* L-2-Aminoadipate <=> 2-Oxoadipate. L-2-Aminoadipate + 2-Oxoglutarate <=> 2-Oxoadipate + L-Glutamate (R01939, EC 2.6.1.39). Catalysed by kynurenine/2-aminoadipate aminotransferase: AADAT (102255657).
* Glycine <=> L-Serine. 5,10-Methylenetetrahydrofolate + Glycine + H2O <=> Tetrahydrofolate + L-Serine (R00945, EC 2.1.2.1). Catalysed by glycine hydroxymethyltransferase: SHMT1 (102240748), SHMT2 (102252248).
* L-Serine <=> Hydroxypyruvate. L-Serine + Glyoxylate <=> Hydroxypyruvate + Glycine (R00588, EC 2.6.1.45). Catalysed by alanine-glyoxylate transaminase / serine-glyoxylate transaminase / serine-pyruvate transaminase: AGXT (102243500).
* Hydroxypyruvate <=> D-Glycerate. D-Glycerate + NAD+ <=> Hydroxypyruvate + NADH + H+ (R01388, EC 1.1.1.81). Catalysed by glyoxylate/hydroxypyruvate reductase: GRHPR (102254963).
* D-Glycerate <=> 2-Phospho-D-glycerate. D-Glycerate + ATP <=> 2-Phospho-D-glycerate + ADP (R08572, EC 2.7.1.165). Catalysed by glycerate 2-kinase: GLYCTK (102245677).
* 2-Phospho-D-glycerate <=> Phosphoenolpyruvate. 2-Phospho-D-glycerate <=> Phosphoenolpyruvate + H2O (R00658, EC 4.2.1.11). Catalysed by enolase 1/2/3: ENO3 (102240806), ENO2 (102258349), ENO1 (102263948), 102264180.
* 5-Carboxy-2-pentenoyl-CoA <=> (3S)-3-Hydroxyadipyl-CoA. 5-Carboxy-2-pentenoyl-CoA + H2O <=> (3S)-3-Hydroxyadipyl-CoA (R06942, EC 4.2.1.17). Catalysed by enoyl-CoA hydratase: ECHS1; enoyl-CoA hydratase / 3-hydroxyacyl-CoA dehydrogenase / 3,2-trans-enoyl-CoA isomerase: EHHADH; enoyl-CoA hydratase / long-chain 3-hydroxyacyl-CoA dehydrogenase: HADHA.
* (3S)-3-Hydroxyadipyl-CoA <=> 3-Oxoadipyl-CoA. (3S)-3-Hydroxyadipyl-CoA + NAD+ <=> 3-Oxoadipyl-CoA + NADH + H+ (R06941, EC 1.1.1.35). Catalysed by 3-hydroxyacyl-CoA dehydrogenase: HADH; enoyl-CoA hydratase / 3-hydroxyacyl-CoA dehydrogenase / 3,2-trans-enoyl-CoA isomerase: EHHADH.
* Oxaloacetate <=> L-Aspartate. L-Aspartate + 2-Oxoglutarate <=> Oxaloacetate + L-Glutamate (R00355, EC 2.6.1.1). Catalysed by aspartate aminotransferase, cytoplasmic: GOT1 (102238759), GOT1L1 (102249560); aspartate aminotransferase, mitochondrial: GOT2 (102260128).
* Pyruvate <=> L-Alanine. L-Alanine + 2-Oxoglutarate <=> Pyruvate + L-Glutamate (R00258, EC 2.6.1.2). Catalysed by alanine transaminase: GPT (102240718), GPT2 (102257468).
* Acetate <=> Acetyl-CoA. ATP + Acetate + CoA <=> AMP + Diphosphate + Acetyl-CoA (R00235, EC 6.2.1.1). Catalysed by acetyl-CoA synthetase: ACSS2 (102242928), ACSS1 (102244717).
* Formate + Tetrahydrofolate <=> 10-Formyltetrahydrofolate. Tetrahydrofolate + Formate + ATP <=> ADP + Orthophosphate + 10-Formyltetrahydrofolate (R00943, EC 6.3.4.3). Catalysed by methylenetetrahydrofolate dehydrogenase (NADP+) / methenyltetrahydrofolate cyclohydrolase / formyltetrahydrofolate synthetase: MTHFD1 (102241254).
* 10-Formyltetrahydrofolate <=> 5,10-Methenyltetrahydrofolate. 5,10-Methenyltetrahydrofolate + H2O <=> 10-Formyltetrahydrofolate + H+ (R01655, EC 3.5.4.9). Catalysed by methylenetetrahydrofolate dehydrogenase (NADP+) / methenyltetrahydrofolate cyclohydrolase / formyltetrahydrofolate synthetase: MTHFD1.
* 5,10-Methenyltetrahydrofolate <=> 5,10-Methylenetetrahydrofolate. 5,10-Methylenetetrahydrofolate + NADP+ <=> 5,10-Methenyltetrahydrofolate + NADPH (R01220, EC 1.5.1.5). Catalysed by methylenetetrahydrofolate dehydrogenase (NADP+) / methenyltetrahydrofolate cyclohydrolase / formyltetrahydrofolate synthetase: MTHFD1.
* (2R)-3-Sulfolactate <=> 3-Sulfopyruvate. (2R)-3-Sulfolactate + NAD+ <=> 3-Sulfopyruvate + NADH + H+ (R07136, EC 1.1.1.37). Catalysed by malate dehydrogenase: MDH1; malate dehydrogenase: MDH2.
* 3-Oxopropanoate <=> Acetyl-CoA. 3-Oxopropanoate + CoA + NAD+ <=> Acetyl-CoA + CO2 + NADH + H+ (R00705, EC 1.2.1.18, 1.2.1.27). Catalysed by malonate-semialdehyde dehydrogenase (acetylating) / methylmalonate-semialdehyde dehydrogenase: ALDH6A1 (102239284).
* 3-Oxopropanoate <=> Acetyl-CoA. 3-Oxopropanoate + CoA + NADP+ <=> Acetyl-CoA + CO2 + NADPH + H+ (R00706, EC 1.2.1.18). Catalysed by malonate-semialdehyde dehydrogenase (acetylating) / methylmalonate-semialdehyde dehydrogenase: ALDH6A1.
* Glycerone <=> Glycerone phosphate. ATP + Glycerone <=> ADP + Glycerone phosphate (R01011, EC 2.7.1.29). Catalysed by triose/dihydroxyacetone kinase / FAD-AMP lyase (cyclizing): TKFC (102255909).
* D-Fructose 6-phosphate <=> D-Fructose 1,6-bisphosphate. ATP + D-Fructose 6-phosphate <=> ADP + D-Fructose 1,6-bisphosphate (R00756, EC 2.7.1.11). Catalysed by 6-phosphofructokinase 1: PFKM (102253839), PFKP (102259510), PFKL (102260571).
* (S)-Malate <=> Pyruvate + CO2. (S)-Malate + NADP+ <=> Pyruvate + CO2 + NADPH + H+ (R00216, EC 1.1.1.40). Catalysed by malate dehydrogenase (oxaloacetate-decarboxylating)(NADP+): ME1 (102252205), ME3 (102262615).
* Sulfate <=> Adenylyl sulfate. ATP + Sulfate <=> Diphosphate + Adenylyl sulfate (R00529, EC 2.7.7.4). Catalysed by 3'-phosphoadenosine 5'-phosphosulfate synthase: PAPSS2 (102238921), PAPSS1 (102257421).
* Adenylyl sulfate <=> 3'-Phosphoadenylyl sulfate. ATP + Adenylyl sulfate <=> ADP + 3'-Phosphoadenylyl sulfate (R00509, EC 2.7.1.25). Catalysed by 3'-phosphoadenosine 5'-phosphosulfate synthase: PAPSS2, PAPSS1.
* Acetaldehyde <=> Acetate. Acetaldehyde + NAD+ + H2O <=> Acetate + NADH + H+ (R00710, EC 1.2.1.3). Catalysed by aldehyde dehydrogenase (NAD+): ALDH16A1 (102240788), ALDH1B1 (102251586), ALDH2 (102254132), ALDH3A2 (102259413); aldehyde dehydrogenase family 9 member A1: ALDH9A1 (102242624); aldehyde dehydrogenase family 7 member A1: ALDH7A1 (102247575).
* Acetaldehyde <=> Acetate. Acetaldehyde + NADP+ + H2O <=> Acetate + NADPH + H+ (R00711, EC 1.2.1.5). Catalysed by aldehyde dehydrogenase (NAD(P)+): 102255064, ALDH3B1 (102255772), ALDH3A1 (102260012).
* Ethylene oxide <=> Ethylene glycol. Ethylene oxide + H2O <=> Ethylene glycol (R05842, EC 3.3.2.10). Catalysed by soluble epoxide hydrolase / lipid-phosphate phosphatase: EPHX2 (102255588).
* Glycolate <=> Glyoxylate. Glycolate + NADP+ <=> Glyoxylate + NADPH + H+ (R00465, EC 1.1.1.79). Catalysed by glyoxylate/hydroxypyruvate reductase: GRHPR.
* Glycolate <=> Glyoxylate. Glycolate + Oxygen <=> Glyoxylate + Hydrogen peroxide (R00475, EC 1.1.3.15). Catalysed by (S)-2-hydroxy-acid oxidase: HAO1 (102241571), HAO2 (102250585).
* Succinate <=> Succinyl-CoA. ITP + Succinate + CoA <=> IDP + Orthophosphate + Succinyl-CoA (R00727, EC 6.2.1.4). Catalysed by succinyl-CoA synthetase alpha subunit: SUCLG1 (102245678), 102264101; succinyl-CoA synthetase beta subunit: SUCLA2 (102252555), 102260438, SUCLG2 (102263069).
* Fumarate + Acetoacetate <=> 4-Fumarylacetoacetate. Acetoacetate + Fumarate <=> 4-Fumarylacetoacetate + H2O (R01364, EC 3.7.1.2). Catalysed by fumarylacetoacetase: FAH (102241589).
* Pyruvate <=> Phosphoenolpyruvate. ATP + Pyruvate <=> ADP + Phosphoenolpyruvate (R00200, EC 2.7.1.40). Catalysed by pyruvate kinase: PKM (102250192).
* Pyruvate <=> Acetyl-CoA. Pyruvate + CoA + NAD+ <=> Acetyl-CoA + CO2 + NADH + H+ (R00209, EC 1.2.1.104). Catalysed by pyruvate dehydrogenase E1 component subunit alpha: PDHA1 (102244834), PDHA2 (102254743), 102263280; pyruvate dehydrogenase E1 component subunit beta: PDHB (102259708); dihydrolipoyl dehydrogenase: DLD (102251262); pyruvate dehydrogenase E2 component (dihydrolipoyllysine-residue acetyltransferase): DLAT (102259633).
* Succinate semialdehyde <=> Succinate. Succinate semialdehyde + NAD+ + H2O <=> Succinate + NADH + H+ (R00713, EC 1.2.1.24). Catalysed by succinate-semialdehyde dehydrogenase: ALDH5A1 (102260777).
* Oxaloacetate <=> Phosphoenolpyruvate. GTP + Oxaloacetate <=> GDP + Phosphoenolpyruvate + CO2 (R00431, EC 4.1.1.32). Catalysed by phosphoenolpyruvate carboxykinase (GTP): PCK2 (102256852), PCK1 (102262025).
* Oxaloacetate <=> Phosphoenolpyruvate. ITP + Oxaloacetate <=> IDP + Phosphoenolpyruvate + CO2 (R00726, EC 4.1.1.32). Catalysed by phosphoenolpyruvate carboxykinase (GTP): PCK2, PCK1.
* L-Glutamate <=> 2-Oxoglutarate. L-Glutamate + NAD+ + H2O <=> 2-Oxoglutarate + Ammonia + NADH + H+ (R00243, EC 1.4.1.3). Catalysed by glutamate dehydrogenase (NAD(P)+): GLUD1.
* 2-Oxoglutarate <=> Succinyl-CoA. 2-Oxoglutarate + CoA + NAD+ <=> Succinyl-CoA + CO2 + NADH + H+ (R08549, EC 1.2.1.105). Catalysed by 2-oxoglutarate dehydrogenase E1 component: OGDH (102246520), OGDHL (102252570); dihydrolipoyl dehydrogenase: DLD; 2-oxoglutarate dehydrogenase E2 component (dihydrolipoamide succinyltransferase): DLST (102252759).
* L-Glutamate <=> 4-Aminobutanoate. L-Glutamate <=> 4-Aminobutanoate + CO2 (R00261, EC 4.1.1.15). Catalysed by glutamate decarboxylase: GAD2 (102241538), GAD1 (102255123).
* 4-Aminobutanoate <=> Succinate semialdehyde. 4-Aminobutanoate + 2-Oxoglutarate <=> Succinate semialdehyde + L-Glutamate (R01648, EC 2.6.1.19). Catalysed by 4-aminobutyrate aminotransferase / (S)-3-amino-2-methylpropionate transaminase: ABAT (102244436).
* L-Glutamate <=> L-Glutamyl-tRNA(Glu). tRNA(Glu) + L-Glutamate + ATP <=> L-Glutamyl-tRNA(Glu) + Diphosphate + AMP (R05578, EC 6.1.1.17). Catalysed by glutamyl-tRNA synthetase: EARS2 (102259274); bifunctional glutamyl/prolyl-tRNA synthetase: EPRS1 (102250374).
* 5-Aminolevulinate <=> Porphobilinogen. 2 5-Aminolevulinate <=> Porphobilinogen + 2 H2O (R00036, EC 4.2.1.24). Catalysed by porphobilinogen synthase: ALAD (102245125).
* Porphobilinogen <=> Hydroxymethylbilane. 4 Porphobilinogen + H2O <=> Hydroxymethylbilane + 4 Ammonia (R00084, EC 2.5.1.61). Catalysed by hydroxymethylbilane synthase: HMBS (102257442).
* Hydroxymethylbilane <=> Uroporphyrinogen III. Hydroxymethylbilane <=> Uroporphyrinogen III + H2O (R03165, EC 4.2.1.75). Catalysed by uroporphyrinogen-III synthase: UROS (102249096).
* Isocitrate <=> 2-Oxoglutarate. Isocitrate + NAD+ <=> 2-Oxoglutarate + CO2 + NADH + H+ (R00709, EC 1.1.1.41). Catalysed by isocitrate dehydrogenase (NAD+): IDH3A (102247279), IDH3B (102248160), 102258465, IDH3G (102262688).
* 3-Phospho-D-glycerate <=> 3-Phosphonooxypyruvate. 3-Phospho-D-glycerate + NAD+ <=> 3-Phosphonooxypyruvate + NADH + H+ (R01513, EC 1.1.1.95). Catalysed by D-3-phosphoglycerate dehydrogenase / 2-oxoglutarate reductase: PHGDH (102250068).
* D-Ribose 5-phosphate <=> 5-Phospho-alpha-D-ribose 1-diphosphate. ATP + D-Ribose 5-phosphate <=> AMP + 5-Phospho-alpha-D-ribose 1-diphosphate (R01049, EC 2.7.6.1). Catalysed by ribose-phosphate pyrophosphokinase: 102242607, 102245614, 102245989, 102249608, 102251494, PRPS2 (102259361), PRPS1 (102260095).
* L-Pipecolate <=> (S)-2,3,4,5-Tetrahydropyridine-2-carboxylate. L-Pipecolate + Oxygen <=> (S)-2,3,4,5-Tetrahydropyridine-2-carboxylate + Hydrogen peroxide (R02204, EC 1.5.3.7). Catalysed by sarcosine oxidase / L-pipecolate oxidase: PIPOX (102262000).
* L-2-Aminoadipate 6-semialdehyde <=> L-2-Aminoadipate. L-2-Aminoadipate 6-semialdehyde + NAD+ + H2O <=> L-2-Aminoadipate + NADH + H+ (R03102, EC 1.2.1.31). Catalysed by aldehyde dehydrogenase family 7 member A1: ALDH7A1.
* L-2-Aminoadipate 6-semialdehyde <=> L-2-Aminoadipate. L-2-Aminoadipate 6-semialdehyde + NADP+ + H2O <=> L-2-Aminoadipate + NADPH + H+ (R03103, EC 1.2.1.31). Catalysed by aldehyde dehydrogenase family 7 member A1: ALDH7A1.
* L-Serine <=> 5,10-Methylenetetrahydromethanopterin. L-Serine + 5,6,7,8-Tetrahydromethanopterin <=> 5,10-Methylenetetrahydromethanopterin + Glycine + H2O (R09099, EC 2.1.2.1). Catalysed by glycine hydroxymethyltransferase: SHMT1, SHMT2.
* 2-Phospho-D-glycerate <=> 3-Phospho-D-glycerate (R01518, EC 5.4.2.11). Catalysed by 2,3-bisphosphoglycerate-dependent phosphoglycerate mutase: 102249223, PGAM2 (102252281), PGAM1 (102263497); bisphosphoglycerate/phosphoglycerate mutase: BPGM (102254057).
* alpha-D-Glucose 6-phosphate <=> beta-D-Fructose 6-phosphate (R02740, EC 5.3.1.9). Catalysed by glucose-6-phosphate isomerase: GPI.
* Homogentisate <=> 4-Maleylacetoacetate. Homogentisate + Oxygen <=> 4-Maleylacetoacetate (R02519, EC 1.13.11.5). Catalysed by homogentisate 1,2-dioxygenase: HGD (102250652).
* 4-Maleylacetoacetate <=> 4-Fumarylacetoacetate (R03181, EC 5.2.1.2). Catalysed by maleylacetoacetate isomerase: GSTZ1 (102255138).
* 3-Fumarylpyruvate <=> Fumarate + Pyruvate. 3-Fumarylpyruvate + H2O <=> Fumarate + Pyruvate (R01085, EC 3.7.1.5). Catalysed by acylpyruvate hydrolase: FAHD1 (102257710).
* Gentisate aldehyde <=> 2,5-Dihydroxybenzoate. 2,5-Dihydroxybenzoate + Hydrogen peroxide <=> Gentisate aldehyde + Oxygen + H2O (R02657, EC 1.2.3.1). Catalysed by aldehyde oxidase: 102249846, AOX1 (102257951).
* S-(Hydroxymethyl)glutathione <=> S-Formylglutathione. S-(Hydroxymethyl)glutathione + NAD+ <=> S-Formylglutathione + NADH + H+ (R06983, EC 1.1.1.284). Catalysed by S-(hydroxymethyl)glutathione dehydrogenase / alcohol dehydrogenase: ADH5 (102256132).
* S-Formylglutathione <=> Formate. S-Formylglutathione + H2O <=> Formate + Glutathione (R00527, EC 3.1.2.12). Catalysed by S-formylglutathione hydrolase: ESD (102248793).
* 5-Methyltetrahydrofolate <=> 5,10-Methylenetetrahydrofolate. 5-Methyltetrahydrofolate + NADP+ <=> 5,10-Methylenetetrahydrofolate + NADPH + H+ (R01224, EC 1.5.1.53). Catalysed by methylenetetrahydrofolate reductase (NADPH): MTHFR (102245334).
* D-Gluconic acid <=> 6-Phospho-D-gluconate. ATP + D-Gluconic acid <=> ADP + 6-Phospho-D-gluconate (R01737, EC 2.7.1.12). Catalysed by gluconokinase: IDNK (102242756).
* Xanthine <=> Urate. Xanthine + NAD+ + H2O <=> Urate + NADH + H+ (R02103, EC 1.17.1.4). Catalysed by xanthine dehydrogenase/oxidase: XDH (102262378).
* Urate <=> 5-Hydroxyisourate. Urate + Oxygen + H2O <=> 5-Hydroxyisourate + Hydrogen peroxide (R02106, EC 1.7.3.3). Catalysed by urate oxidase: 102244414.
* 5-Hydroxyisourate <=> 5-Hydroxy-2-oxo-4-ureido-2,5-dihydro-1H-imidazole-5-carboxylate. 5-Hydroxyisourate + H2O <=> 5-Hydroxy-2-oxo-4-ureido-2,5-dihydro-1H-imidazole-5-carboxylate (R06601, EC 3.5.2.17). Catalysed by 5-hydroxyisourate hydrolase: 102252857.
* Allantoate <=> (S)-Ureidoglycolate + Urea. Allantoate + H2O <=> (S)-Ureidoglycolate + Urea (R02422, EC 3.5.3.4). Catalysed by allantoicase: ALLC (102258709).
* Ammonia <=> L-Glutamine. ATP + L-Glutamate + Ammonia <=> ADP + Orthophosphate + L-Glutamine (R00253, EC 6.3.1.2). Catalysed by glutamine synthetase: GLUL (102243515).
* 1,3,7-Trimethyluric acid <=> 3,6,8-Trimethylallantoin. 1,3,7-Trimethyluric acid + Oxygen + 2 H2O <=> 3,6,8-Trimethylallantoin + CO2 + Hydrogen peroxide (R07981, EC 1.7.3.3). Catalysed by urate oxidase: 102244414.
* 3'-Phosphoadenylyl sulfate <=> Adenylyl sulfate. 3'-Phosphoadenylyl sulfate + H2O <=> Adenylyl sulfate + Orthophosphate (R00508, EC 3.1.3.7). Catalysed by 3'(2'), 5'-bisphosphate nucleotidase: BPNT1 (102248887); Golgi-resident PAP phosphatase: BPNT2 (102240640).
* Sulfite <=> Sulfate. Sulfite + Oxygen + H2O <=> Sulfate + Hydrogen peroxide (R00533, EC 1.8.3.1). Catalysed by sulfite oxidase: SUOX (102257536).
* Hydrogen sulfide <=> S-Sulfanylglutathione. Hydrogen sulfide + Glutathione + Quinone <=> S-Sulfanylglutathione + Hydroquinone (R11929, EC 1.8.5.8). Catalysed by eukaryotic sulfide quinone oxidoreductase: SQOR (102250577).
* S-Sulfanylglutathione <=> Sulfite. S-Sulfanylglutathione + Oxygen + H2O <=> Glutathione + Sulfite (R08678, EC 1.13.11.18). Catalysed by sulfur dioxygenase: ETHE1 (102243740).
* Methanethiol <=> Hydrogen sulfide. Methanethiol + Oxygen + H2O <=> Hydrogen sulfide + Formaldehyde + Hydrogen peroxide (R01851, EC 1.8.3.4). Catalysed by methanethiol oxidase: SELENBP1 (102238729).
* Thiosulfate <=> Sulfite. Thiosulfate + Cyanide ion <=> Sulfite + Thiocyanate (R01931, EC 2.8.1.1). Catalysed by thiosulfate/3-mercaptopyruvate sulfurtransferase: TST (102241926), MPST (102253867).
* Carbamoyl phosphate <=> Ammonia + CO2. 2 ATP + Ammonia + CO2 + H2O <=> 2 ADP + Orthophosphate + Carbamoyl phosphate (R00149, EC 6.3.4.16). Catalysed by carbamoyl-phosphate synthase (ammonia): CPS1 (102262103).
* D-Glucose 1-phosphate <=> UDP-glucose. UTP + D-Glucose 1-phosphate <=> Diphosphate + UDP-glucose (R00289, EC 2.7.7.9). Catalysed by UTP--glucose-1-phosphate uridylyltransferase: UGP2 (102252001).
* UDP-glucose <=> UDP-glucuronate. UDP-glucose + H2O + 2 NAD+ <=> UDP-glucuronate + 2 NADH + 2 H+ (R00286, EC 1.1.1.22). Catalysed by UDPglucose 6-dehydrogenase: UGDH (102254624).
* O-Phospho-L-serine <=> L-Serine. O-Phospho-L-serine + H2O <=> L-Serine + Orthophosphate (R00582, EC 3.1.3.3). Catalysed by phosphoserine phosphatase: PSPH (102253897).
* Ethanol <=> Acetaldehyde. Ethanol + NADP+ <=> Acetaldehyde + NADPH + H+ (R00746, EC 1.1.1.2). Catalysed by alcohol dehydrogenase (NADP+): AKR1A1 (102261432).
* Ethanol <=> Acetaldehyde. Ethanol + NAD+ <=> Acetaldehyde + NADH + H+ (R00754, EC 1.1.1.1). Catalysed by S-(hydroxymethyl)glutathione dehydrogenase / alcohol dehydrogenase: ADH5.
* D-Fructose <=> D-Fructose 1-phosphate. ATP + D-Fructose <=> ADP + D-Fructose 1-phosphate (R00866, EC 2.7.1.3). Catalysed by ketohexokinase: KHK (102258355).
* D-Fructose 1-phosphate <=> Glycerone phosphate. D-Fructose 1-phosphate <=> Glycerone phosphate + D-Glyceraldehyde (R02568, EC 4.1.2.13). Catalysed by fructose-bisphosphate aldolase, class I: ALDOC, ALDOB, 102256526, ALDOA.
* alpha-D-Glucose <=> beta-D-Glucose (R01602, EC 5.1.3.3). Catalysed by aldose 1-epimerase: GALM (102247053).
* D-Glucono-1,5-lactone <=> D-Gluconic acid. D-Glucono-1,5-lactone + H2O <=> D-Gluconic acid (R01519, EC 3.1.1.17). Catalysed by gluconolactonase: RGN (102260518).
* beta-D-Glucose <=> beta-D-Glucose 6-phosphate. ATP + beta-D-Glucose <=> ADP + beta-D-Glucose 6-phosphate (R01600, EC 2.7.1.1, 2.7.1.2). Catalysed by hexokinase: HK1 (102243213), HK2 (102246049), HK3 (102259488), HKDC1 (102263651); glucokinase: GCK (102261259).
* beta-D-Glucose <=> beta-D-Glucose 6-phosphate. beta-D-Glucose + ADP <=> beta-D-Glucose 6-phosphate + AMP (R09086, EC 2.7.1.147). Catalysed by ADP-dependent glucokinase: ADPGK (102260287).
* alpha-D-Glucose <=> alpha-D-Glucose 6-phosphate. ATP + alpha-D-Glucose <=> ADP + alpha-D-Glucose 6-phosphate (R01786, EC 2.7.1.1, 2.7.1.2). Catalysed by hexokinase: HK1, HK2, HK3, HKDC1; glucokinase: GCK.
* alpha-D-Glucose <=> alpha-D-Glucose 6-phosphate. alpha-D-Glucose + ADP <=> alpha-D-Glucose 6-phosphate + AMP (R09085, EC 2.7.1.147). Catalysed by ADP-dependent glucokinase: ADPGK.
* D-Glucose 1-phosphate <=> alpha-D-Glucose 6-phosphate (R00959, EC 5.4.2.2). Catalysed by phosphoglucomutase: PGM1 (102249673); phosphoglucomutase / phosphopentomutase: PGM2 (102257982).
* Butanoyl-CoA <=> Crotonoyl-CoA. Butanoyl-CoA + FAD <=> FADH2 + Crotonoyl-CoA (R01175, EC 1.3.8.1). Catalysed by butyryl-CoA dehydrogenase: ACADS (102250514).
* Benzoyl phosphate <=> Benzoate. Benzoyl phosphate + H2O <=> Benzoate + Orthophosphate (R01421, EC 3.6.1.7). Catalysed by acylphosphatase: ACYP1 (102244501), ACYP2 (102245207).
* Pyridoxal <=> 4-Pyridoxate. Pyridoxal + Oxygen + H2O <=> 4-Pyridoxate + Hydrogen peroxide (R01709, EC 1.2.3.1). Catalysed by aldehyde oxidase: 102249846, AOX1.
* Pyridoxamine <=> Pyridoxal. Pyridoxamine + H2O + Oxygen <=> Pyridoxal + Ammonia + Hydrogen peroxide (R01710, EC 1.4.3.5). Catalysed by pyridoxamine 5'-phosphate oxidase: PNPO (102256056).
* Pyridoxine <=> Pyridoxal. Pyridoxine + Oxygen <=> Pyridoxal + Hydrogen peroxide (R01711, EC 1.4.3.5). Catalysed by pyridoxamine 5'-phosphate oxidase: PNPO.
* (S)-Lactate <=> Pyruvate. (S)-Lactate + NAD+ <=> Pyruvate + NADH + H+ (R00703, EC 1.1.1.27). Catalysed by L-lactate dehydrogenase: 102242477, LDHA (102247628), LDHC (102248312), 102248680, LDHB (102251133), LDHAL6B (102259229).
* epsilon-Caprolactone <=> 6-Hydroxyhexanoic acid. epsilon-Caprolactone + H2O <=> 6-Hydroxyhexanoic acid (R03751, EC 3.1.1.17). Catalysed by gluconolactonase: RGN.
* 6-Hydroxyhexanoic acid <=> Adipate semialdehyde. 6-Hydroxyhexanoic acid + NADP+ <=> Adipate semialdehyde + NADPH + H+ (R05231, EC 1.1.1.2). Catalysed by alcohol dehydrogenase (NADP+): AKR1A1.
* 3-Hydroxy-3-(4-methylpent-3-en-1-yl)glutaryl-CoA <=> 7-Methyl-3-oxo-6-octenoyl-CoA. 3-Hydroxy-3-(4-methylpent-3-en-1-yl)glutaryl-CoA <=> 7-Methyl-3-oxo-6-octenoyl-CoA + Acetate (R08090, EC 4.1.3.4). Catalysed by hydroxymethylglutaryl-CoA lyase: HMGCLL1 (102254267), HMGCL (102254609).
* 3-Hydroxy-5-methylhex-4-enoyl-CoA <=> 5-Methyl-3-oxo-4-hexenoyl-CoA. 3-Hydroxy-5-methylhex-4-enoyl-CoA + NAD+ <=> 5-Methyl-3-oxo-4-hexenoyl-CoA + NADH + H+ (R08094, EC 1.1.1.35). Catalysed by 3-hydroxyacyl-CoA dehydrogenase: HADH.
* O-Phospho-L-serine <=> 3-Phosphonooxypyruvate. O-Phospho-L-serine + 2-Oxoglutarate <=> 3-Phosphonooxypyruvate + L-Glutamate (R04173, EC 2.6.1.52). Catalysed by phosphoserine aminotransferase: PSAT1 (102246753).
* Protoanemonin <=> cis-Acetylacrylate. Protoanemonin + H2O <=> cis-Acetylacrylate (R05510, EC 3.1.1.45). Catalysed by carboxymethylenebutenolidase: CMBL (102252120).
* cis-4-Carboxymethylenebut-2-en-4-olide <=> 2-Maleylacetate. cis-4-Carboxymethylenebut-2-en-4-olide + H2O <=> 2-Maleylacetate (R03893, EC 3.1.1.45). Catalysed by carboxymethylenebutenolidase: CMBL.
* Chloroacetaldehyde <=> Chloroacetic acid. Chloroacetaldehyde + NAD+ + H2O <=> Chloroacetic acid + NADH + H+ (R05286, EC 1.2.1.3). Catalysed by aldehyde dehydrogenase (NAD+): ALDH16A1, ALDH1B1, ALDH2, ALDH3A2.
* trans-3-Chloro-2-propene-1-ol <=> trans-3-Chloroallyl aldehyde. trans-3-Chloro-2-propene-1-ol + NAD+ <=> trans-3-Chloroallyl aldehyde + NADH + H+ (R05233, EC 1.1.1.1). Catalysed by S-(hydroxymethyl)glutathione dehydrogenase / alcohol dehydrogenase: ADH5.
* trans-3-Chloroallyl aldehyde <=> trans-3-Chloroacrylic acid. trans-3-Chloroallyl aldehyde + H2O <=> trans-3-Chloroacrylic acid + 2 H+ (R05237, EC 1.2.1.3). Catalysed by aldehyde dehydrogenase (NAD+): ALDH16A1, ALDH1B1, ALDH2, ALDH3A2.
* cis-3-Chloro-2-propene-1-ol <=> cis-3-Chloroallyl aldehyde. cis-3-Chloro-2-propene-1-ol + NAD+ <=> cis-3-Chloroallyl aldehyde + NADH + H+ (R05234, EC 1.1.1.1). Catalysed by S-(hydroxymethyl)glutathione dehydrogenase / alcohol dehydrogenase: ADH5.
* cis-3-Chloroallyl aldehyde <=> cis-3-Chloroacrylic acid. cis-3-Chloroallyl aldehyde + H2O <=> cis-3-Chloroacrylic acid + 2 H+ (R05238, EC 1.2.1.3). Catalysed by aldehyde dehydrogenase (NAD+): ALDH16A1, ALDH1B1, ALDH2, ALDH3A2.
* Phenylacetaldehyde <=> Phenylacetic acid. Phenylacetaldehyde + NAD+ + H2O <=> Phenylacetic acid + NADH + H+ (R02536, EC 1.2.1.5). Catalysed by aldehyde dehydrogenase (NAD(P)+): 102255064, ALDH3B1, ALDH3A1.
* Phenylacetaldehyde <=> Phenylacetic acid. Phenylacetaldehyde + NADP+ + H2O <=> Phenylacetic acid + NADPH + H+ (R02537, EC 1.2.1.5). Catalysed by aldehyde dehydrogenase (NAD(P)+): 102255064, ALDH3B1, ALDH3A1.
* cis-2-Chloro-4-carboxymethylenebut-2-en-1,4-olide <=> 2-Chloromaleylacetate. cis-2-Chloro-4-carboxymethylenebut-2-en-1,4-olide + H2O <=> 2-Chloromaleylacetate (R05511, EC 3.1.1.45). Catalysed by carboxymethylenebutenolidase: CMBL.
* trans-4-Carboxymethylenebut-2-en-4-olide <=> 2-Maleylacetate. trans-4-Carboxymethylenebut-2-en-4-olide + H2O <=> 2-Maleylacetate (R06838, EC 3.1.1.45). Catalysed by carboxymethylenebutenolidase: CMBL.
* 2,5-Dichloro-carboxymethylenebut-2-en-4-olide <=> 2,5-Dichloro-4-oxohex-2-enedioate. 2,5-Dichloro-carboxymethylenebut-2-en-4-olide + H2O <=> 2,5-Dichloro-4-oxohex-2-enedioate (R06835, EC 3.1.1.45). Catalysed by carboxymethylenebutenolidase: CMBL.
* 1-Hydroxymethylnaphthalene <=> 1-Naphthaldehyde. 1-Hydroxymethylnaphthalene + NAD+ <=> 1-Naphthaldehyde + NADH + H+ (R06917, EC 1.1.1.1). Catalysed by S-(hydroxymethyl)glutathione dehydrogenase / alcohol dehydrogenase: ADH5.
* (2-Naphthyl)methanol <=> 2-Naphthaldehyde. (2-Naphthyl)methanol + NAD+ <=> 2-Naphthaldehyde + NADH + H+ (R06927, EC 1.1.1.1). Catalysed by S-(hydroxymethyl)glutathione dehydrogenase / alcohol dehydrogenase: ADH5.
* 5-Fluoromuconolactone <=> 2-Maleylacetate. 5-Fluoromuconolactone + H2O <=> 2-Maleylacetate + Hydrofluoric acid (R08120, EC 3.1.1.45). Catalysed by carboxymethylenebutenolidase: CMBL.
* 4-Fluoromuconolactone <=> 2-Maleylacetate. 4-Fluoromuconolactone + H2O <=> 2-Maleylacetate + Hydrofluoric acid (R08121, EC 3.1.1.45). Catalysed by carboxymethylenebutenolidase: CMBL.
* L-Fuconate <=> 2-Dehydro-3-deoxy-L-fuconate. L-Fuconate <=> 2-Dehydro-3-deoxy-L-fuconate + H2O (R03688, EC 4.2.1.68). Catalysed by L-fuconate dehydratase: ENOSF1 (102255550).
* 2,3,5-Trichlorodienelactone <=> 2,3,5-Trichloromaleylacetate. 2,3,5-Trichlorodienelactone + H2O <=> 2,3,5-Trichloromaleylacetate (R09136, EC 3.1.1.45). Catalysed by carboxymethylenebutenolidase: CMBL.
* 3-Chloro-2-methyldienelactone <=> 3-Chloro-2-methylmaleylacetate. 3-Chloro-2-methyldienelactone + H2O <=> 3-Chloro-2-methylmaleylacetate (R09220, EC 3.1.1.45). Catalysed by carboxymethylenebutenolidase: CMBL.
* 2-Chloro-5-methyl-cis-dienelactone <=> 2-Chloro-5-methylmaleylacetate. 2-Chloro-5-methyl-cis-dienelactone + H2O <=> 2-Chloro-5-methylmaleylacetate (R09222, EC 3.1.1.45). Catalysed by carboxymethylenebutenolidase: CMBL.

## Other genes on the map
* AMACR (102240457): alpha-methylacyl-CoA racemase [K01796; EC 5.1.99.4]
* 102260192: alpha-methylacyl-CoA racemase [K01796; EC 5.1.99.4]
* FUOM (102258963): fucose mutarotase [K02431; EC 5.1.3.29]
* PDHX (102251297): dihydrolipoamide dehydrogenase-binding protein of pyruvate dehydrogenase complex [K13997]

Name of this pathway: Microbial metabolism in diverse environments - Myotis brandtii (Brandt's bat)
KEGG pathway myb01120
Class: Pathway map

## Modules complete in this genome
* Pentose phosphate pathway (Pentose phosphate cycle) (M00004)
* Pentose phosphate pathway, oxidative phase, glucose-6P => ribulose-5P (M00006)
* Pentose phosphate pathway, non-oxidative phase, fructose-6P => ribose-5P (M00007)
